One subsystem of AGORA2 Klebsiella pneumoniae UHKPC09, a genome-scale metabolic model of Klebsiella pneumoniae UHKPC09, version 2.01: 15 reactions and 27 genes.
Reactions are grouped by the subsystem they have in other AGORA2 strains.

reaction | equation | compartment | EC | gene rule | PMID
Acetyl-CoA:acetoacetyl-CoA transferase, reversible | Acetoacetyl-CoA + Acetate <=> Acetoacetate + Acetyl-CoA | cytoplasm | 2.8.3.8 | HK31_RS08275 and HK31_RS08275 | -
(R)-3-Hydroxybutanoate:NAD+ oxidoreductase | (R)-3-hydroxybutyrate + Nicotinamide adenine dinucleotide <=> Acetoacetate + proton + Nicotinamide adenine dinucleotide - reduced | cytoplasm | 1.1.1.30 | HK31_RS15265 or HK31_RS17020 or WP_002908202.1 | -
acetoin dehydrogenase complex | (R)-Acetoin + Coenzyme A + Nicotinamide adenine dinucleotide <=> Acetaldehyde + Acetyl-CoA + proton + Nicotinamide adenine dinucleotide - reduced | cytoplasm | 2.3.1.190 | HK31_RS19245 and unknown gene and HK31_RS19255 and HK31_RS19250 | -
Acetyl-CoA:butyrate-CoA transferase, reversible | Acetate + Butanoyl-CoA <=> Acetyl-CoA + Butyrate | cytoplasm | 2.8.3.8 | HK31_RS08275 and HK31_RS08275 | -
acetolactate decarboxylase | (S)-2-Acetolactate + proton => (R)-Acetoin + Carbon dioxide | cytoplasm | 4.1.1.5 | HK31_RS15275 or WP_002908205.1 | -
R R butanediol dehydrogenase | R R 2 3 Butanediol + Nicotinamide adenine dinucleotide <=> (R)-Acetoin + proton + Nicotinamide adenine dinucleotide - reduced | cytoplasm | 1.1.1.4 | HK31_RS15285 | -
Glutaconyl-1-CoA carboxy-lyase | Glutaconoyl-CoA <=> crotonoyl-CoA(4-) + Carbon dioxide | cytoplasm | - | WP_004159719.1 | -
acyl-CoA dehydrogenase (butanoyl-CoA) | crotonoyl-CoA(4-) + proton + Nicotinamide adenine dinucleotide - reduced <=> Butanoyl-CoA + Nicotinamide adenine dinucleotide | cytoplasm | 1.3.8.1 | HK31_RS08920 or HK31_RS06690 | -
acyl-CoA dehydrogenase (butanoyl-CoA) | Butanoyl-CoA + Flavin adenine dinucleotide oxidized => crotonoyl-CoA(4-) + Flavin adenine dinucleotide reduced | cytoplasm | - | WP_004152018.1 or HK31_RS25380 or HK31_RS25390 or WP_004151338.1 | -
glutaryl-CoA dehydrogenase | Flavin adenine dinucleotide oxidized + glutaryl-CoA(5-) + proton => crotonoyl-CoA(4-) + Carbon dioxide + Flavin adenine dinucleotide reduced | cytoplasm | 1.3.8.6 | - | -
malate decarboxylating oxidoreductase (decarboxylating) | D-Malate + Nicotinamide adenine dinucleotide => Carbon dioxide + Nicotinamide adenine dinucleotide - reduced + Pyruvate | cytoplasm | 1.1.1.83 | (HK31_RS18905 or HK31_RS10950) and (HK31_RS10950 or HK31_RS18905) | -
acetoacetyl-CoA reductase reversible | Acetoacetyl-CoA + proton + Nicotinamide adenine dinucleotide phosphate - reduced => (S)-3-hydroxybutanoyl-CoA(4-) + Nicotinamide adenine dinucleotide phosphate | cytoplasm | - | HK31_RS15255 or WP_004151181.1 or HK31_RS15255 or WP_004151181.1 | -
(S)-3-Hydroxybutanoyl-coa[c] 3-epimerase | (S)-3-hydroxybutanoyl-CoA(4-) <=> (R)-3-hydroxybutanoyl-CoA(4-) | cytoplasm | 5.1.2.3 | HK31_RS12640 or HK31_RS04540 or HK31_RS04540 or HK31_RS12640 | -
succinate-semialdehyde dehydrogenase (NAD), reversible | Water + Nicotinamide adenine dinucleotide + Succinic semialdehyde <=> 2 proton + Nicotinamide adenine dinucleotide - reduced + Succinate | cytoplasm | 1.2.1.16, 1.2.1.24 | HK31_RS26595 or HK31_RS11540 or WP_004146794.1 | -
succinate-semialdehyde dehydrogenase (NADP), reversible | Water + Nicotinamide adenine dinucleotide phosphate + Succinic semialdehyde <=> 2 proton + Nicotinamide adenine dinucleotide phosphate - reduced + Succinate | cytoplasm | 1.2.1.16 | HK31_RS19175 | -

Subsystem: Butanoate metabolism